Glycolysis / Gluconeogenesis in Leptospira interrogans serovar Copenhageni str. Fiocruz L1-130
Subsystem of 267671.5 (emmamglass/PATHGENN), a genome-scale metabolic model of Leptospira interrogans serovar Copenhageni str. Fiocruz L1-130. It holds 26 reactions and 44 genes.
The model file names no subsystems; reactions are grouped by the subsystem or pathway that their identifiers have in BiGG, VMH, KEGG or MetaCyc, so a group may be only a fragment of its pathway.
Identifiers like tpe:Tpen_1516 are KEGG genes, often of other species, which seem to stand in for this genome's matching genes.

1. ALCOHOL-DEHYDROG-RXN (rxn38034_c), EC 1.1.1.1, 1.1.1.71
   Ethanol + NAD ⇌ Acetaldehyde + NADH + H+  (cytosol)
   Genes: tpe:Tpen_1516 or ipo:Ilyop_0062 or lil:LA_3354 or lic:LIC_11357 or lic:LIC_11586 or lil:LA_0325 or bxe:Bxe_C1266

2. Aldehyde Dehydrogenase, Putative (Aldh) (rxn31362_c), EC 1.2.1.3, 1.2.1.5
   H2O + NAD + Acetaldehyde ⇌ NADH + Acetate + 2 H+  (cytosol)
   Genes: lic:LIC_12761 or sld:T261_0279

3. Acetyl-Coa Synthetase (rxn30338_c), EC 6.2.1.1
   ATP + CoA + Acetate → PPi + AMP + Acetyl-CoA + H+  (cytosol)
   Genes: lic:LIC_13404

4. DIHYDLIPACETRANS-RXN (rxn38077_c), EC 2.3.1.12
   Acetyl-CoA + Dihydrolipoamide ⇌ S-Acetyldihydrolipoamide + CoA  (cytosol)
   Genes: lil:LA_2008 or sen:SACE_4756 or pfe:PSF113_3716

5. 2-(alpha-Hydroxyethyl)thiamine diphosphate:lipoamide (rxn34254_c), EC 1.2.4.1
   Lipoamide + 2-Hydroxyethyl-ThPP ⇌ TPP + S-Acetyldihydrolipoamide  (cytosol)
   Genes: lil:LA_2010 or lil:LA_2009

6. pyruvate dehydrogenase E1 component alpha subunit (rxn31361_c), EC 1.2.4.1, 2.2.1.6, 4.1.1.1
   Pyruvate + TPP + H+ → CO2 + 2-Hydroxyethyl-ThPP  (cytosol)
   Genes: lil:LA_2570 or lic:LIC_12764 or lil:LA_2010 or lil:LA_2009 or rub:GBA63_11955 or lic:LIC_11410

7. ATP:alpha-D-glucose 6-phosphotransferase (rxn38359_c), EC 2.7.1.1, 2.7.1.2
   ATP + ALPHA-D-GLUCOSE ⇌ 6-O-phosphonato-alpha-D-glucopyranose + ADP + H+  (cytosol)
   Genes: lil:LA_1437

8. RXN-6182 (rxn38399_c), EC 5.3.1.9
   6-O-phosphonato-alpha-D-glucopyranose ⇌ 6-O-phosphonato-beta-D-fructofuranose  (cytosol)
   Genes: lil:LA_3888 or bcw:Q7M_741

9. D-fructose 1,6-diphosphatase (rxn30665_c), EC 3.1.3.11
   1,6-di-O-phosphonato-beta-D-fructofuranose + H2O ⇌ Phosphate + 6-O-phosphonato-beta-D-fructofuranose  (cytosol)
   Genes: lil:LA_2226

10. 6-phosphofructokinase (rxn38004_c), EC 2.7.1.11
   ATP + 6-O-phosphonato-beta-D-fructofuranose ⇌ ADP + H+ + 1,6-di-O-phosphonato-beta-D-fructofuranose  (cytosol)
   Genes: lil:LB_111

11. 1,6-Diphosphofructose aldolase (rxn38097_c), EC 4.1.2.13
   1,6-di-O-phosphonato-beta-D-fructofuranose ⇌ Glycerone-phosphate + Glyceraldehyde3-phosphate  (cytosol)
   Genes: lil:LA_1532

12. Triosephosphate Isomerase (rxn33035_c), EC 5.3.1.1
   Glyceraldehyde3-phosphate ⇌ Glycerone-phosphate  (cytosol)
   Genes: lic:LIC_12094

13. 3-phosphoglyceraldehyde dehydrogenase (rxn38113_c), EC 1.2.1.12, 1.2.1.59
   NAD + Phosphate + Glyceraldehyde3-phosphate ⇌ 1,3-Bisphospho-D-glycerate + NADH + H+  (cytosol)
   Genes: lil:LA_1704

14. 3-PGK (rxn38257_c), EC 2.7.2.3
   ATP + 3-Phosphoglycerate ⇌ ADP + 1,3-Bisphospho-D-glycerate  (cytosol)
   Genes: lic:LIC_12091 or dsd:GD606_04755

15. Aldose 1-epimerase (rxn34185_c), EC 5.1.3.3
   D-Glucose ⇌ beta-D-Glucose  (cytosol)
   Genes: lis:LIL_11918

16. Glucokinase (rxn33404_c), EC 2.7.1.1, 2.7.1.2
   beta-D-Glucose + ATP ⇌ beta-D-Glucose 6-phosphate + ADP + H+  (cytosol)
   Genes: lil:LA_1437

17. Glucose-6-Phosphate Isomerase (rxn34220_c), EC 5.1.3.15, 5.3.1.9
   D-glucose-6-phosphate ⇌ beta-D-Glucose 6-phosphate  (cytosol)
   Genes: lil:LA_3888 or bcw:Q7M_741

18. Glucose-6-Phosphate Isomerase (rxn33486_c), EC 5.3.1.9
   beta-D-Glucose 6-phosphate ⇌ D-fructose-6-phosphate  (cytosol)
   Genes: lil:LA_3888 or bcw:Q7M_741

19. Enzyme N6-(Dihydrolipoyl)Lysine:Nad+ Oxidoreductase; Dihydrolipoyl Dehydrogenase (rxn31329_c), EC 1.8.1.4
   Dihydrolipoamide-E + NAD ⇌ Enzyme N6-(lipoyl)lysine + NADH + H+  (cytosol)
   Genes: lic:LIC_12475 or lic:LIC_11803 or lic:LIC_11159

20. Itp:Oxaloacetate Carboxy-Lyase (Adding Itp; Phosphoenolpyruvate-Forming) (rxn00519_c), EC 4.1.1.32
   Oxaloacetate + ITP → CO2 + Phosphoenolpyruvate + IDP  (cytosol)
   Genes: tbz:BK011_03200

21. Gtp:Oxaloacetate Carboxy-Lyase (Adding Gtp;Phosphoenolpyruvate-Forming) (rxn00305_c), EC 4.1.1.32
   Oxaloacetate + GTP ⇌ CO2 + GDP + Phosphoenolpyruvate  (cytosol)
   Genes: tbz:BK011_03200

22. 14-3-2-protein (rxn37953_c), EC 4.2.1.11
   2-Phospho-D-glycerate ⇌ H2O + Phosphoenolpyruvate  (cytosol)
   Genes: lil:LA_1951

23. ATP:pyruvate 2-O-phosphotransferase (rxn35242_c), EC 2.7.1.40
   ADP + Phosphoenolpyruvate + H+ ⇌ ATP + Pyruvate  (cytosol)
   Genes: lil:LB_353 or lil:LA_2924

24. ATP:oxaloacetate carboxy-lyase (transphosphorylating) (rxn35519_c), EC 4.1.1.49
   ATP + Oxaloacetate ⇌ ADP + CO2 + Phosphoenolpyruvate  (cytosol)
   Genes: lil:LA_0251

25. 2-Phospho-D-glycerate 2,3-phosphomutase (rxn35234_c), EC 5.4.2.1, 5.4.2.11, 5.4.2.12
   3-Phosphoglycerate ⇌ 2-Phospho-D-glycerate  (cytosol)
   Genes: aft:BBF96_06095 or lie:LIF_B121 or lic:LIC_10383 or ndv:NDEV_0242

26. Phosphoglucomutase (rxn33867_c), EC 5.4.2.2, 5.4.2.5
   Glucose-1-phosphate ⇌ D-glucose-6-phosphate  (cytosol)
   Genes: salx:SALLE_v1c03860 or lis:LIL_11890

Genes: tpe:Tpen_1516, ipo:Ilyop_0062, lil:LA_3354, lic:LIC_11357, lic:LIC_11586, lil:LA_0325, bxe:Bxe_C1266, lil:LA_1437, lil:LA_1704, lil:LA_2570, lic:LIC_12764, lil:LA_2010, lil:LA_2009, rub:GBA63_11955, lic:LIC_11410, lis:LIL_11918, lic:LIC_12475, lic:LIC_11803, lic:LIC_11159, lil:LA_3888, bcw:Q7M_741, lic:LIC_12094, lil:LA_2008, sen:SACE_4756, pfe:PSF113_3716, lil:LA_2226, lic:LIC_12091, dsd:GD606_04755, lil:LA_1532, lic:LIC_12761, sld:T261_0279, tbz:BK011_03200, lil:LA_1951, lil:LB_353, lil:LA_2924, aft:BBF96_06095, lie:LIF_B121, lic:LIC_10383, ndv:NDEV_0242, salx:SALLE_v1c03860, lis:LIL_11890, lic:LIC_13404, lil:LA_0251, lil:LB_111